1262882.0 (lanl/friendlyNets): Nicotinate and nicotinamide metabolism
Organism: Eubacterium sp. CAG:180
12 reactions and 8 genes.
The model file names no subsystems; reactions are grouped by the subsystem or pathway that their identifiers have in BiGG, VMH, KEGG or MetaCyc, so a group may be only a fragment of its pathway.

1. N-Ribosylnicotinamide:orthophosphate ribosyltransferase (rxn01646_c0), EC 2.4.2.1
   N-Ribosylnicotinamide + Phosphate <-> Nicotinamide + H+ + Ribose 1-phosphate  (cytosol)
   Genes: CCY90747.1

2. Nicotinate D-ribonucleoside:orthophosphate ribosyltransferase (rxn01647_c0), EC 2.4.2.1
   Nicotinate D-ribonucleoside + Phosphate <-> H+ + Niacin + Ribose 1-phosphate  (cytosol)
   Genes: CCY90747.1

3. nicotinic acid mononucleotide pyrophosphorylase (rxn08981_c0), EC 2.4.2.11, 6.3.4.21
   Niacin + H2O + ATP + PRPP -> ADP + Phosphate + PPi + H+ + Nicotinate ribonucleotide  (cytosol)
   Genes: CCY90784.1

4. ATP:nicotinamide-nucleotide adenylyltransferase (rxn02155_c0), EC 2.7.7.1, 2.7.7.18
   ATP + Nicotinate ribonucleotide <-> Deamido-NAD + PPi  (cytosol)
   Genes: CCY91630.1

5. deamido-NAD+:ammonia ligase (AMP-forming) (rxn00138_c0), EC 6.3.1.5, 6.3.5.1
   ATP + NH3 + Deamido-NAD -> NAD + PPi + AMP + 2 H+  (cytosol)
   Genes: CCY91920.1

6. Nicotinate D-ribonucleotide:diphosphate phosphoribosyltransferase (rxn01265_c0), EC 2.4.2.11
   PPi + Nicotinate ribonucleotide <-> PRPP + Niacin  (cytosol)
   Genes: CCY90784.1

7. Nicotinate-nucleotide:pyrophosphate phosphoribosyltransferase (carboxylating) (rxn02402_c0), EC 2.4.2.19
   H+ + PRPP + Quinolinate -> Nicotinate ribonucleotide + CO2 + PPi  (cytosol)
   Genes: CCY90221.1

8. ATP:nicotinamide-nucleotide adenylyltransferase (rxn00105_c0), EC 2.7.7.1, 2.7.7.18
   Nicotinamide ribonucleotide + ATP -> NAD + PPi  (cytosol)
   Genes: CCY91630.1

9. ATP:NAD+ 2'-phosphotransferase (rxn00077_c0), EC 2.7.1.23
   ATP + NAD -> NADP + ADP + H+  (cytosol)
   Genes: CCY91896.1

10. L-aspartate:oxygen oxidoreductase (rxn00338_c0), EC 1.4.3.16
   O2 + L-Aspartate -> H2O2 + H+ + Iminoaspartate  (cytosol)
   Genes: CCY90222.1

11. glycerone phosphate:iminosuccinate alkyltransferase (cyclizing) (rxn02988_c0), EC 2.5.1.72
   Glycerone-phosphate + Iminoaspartate -> Quinolinate + 2 H2O + Phosphate  (cytosol)
   Genes: CCY92309.1

12. NADP+ 2'-phosphohydrolase (rxn00088_c0), EC 3.1.3.-, 3.1.3.2
   H2O + NADP -> NAD + Phosphate  (cytosol)

Genes: CCY92309.1, CCY90221.1, CCY91630.1, CCY90747.1, CCY90784.1, CCY91896.1, CCY90222.1, CCY91920.1